Cardiolipin Biosynthesis CL(22:6(4Z,7Z,10Z,13Z,16Z,19Z)/22:5(7Z,10Z,13Z,16Z,19Z)/18:1(9Z)/16:1(9Z)) (SMP0255585)

Organism: Homo sapiens
Category: Metabolite Pathway / Metabolic

Description
Cardiolipin (CL) is an important component of the inner mitochondrial membrane where it constitutes about 20% of the total lipid composition. It is essential for the optimal function of numerous enzymes that are involved in mitochondrial energy metabolism (Wikipedia). Cardiolipin biosynthesis occurs mainly in the mitochondria, but there also exists an alternative synthesis route for CDP-diacylglycerol that takes place in the endoplasmic reticulum. This second route may supplement this pathway. All membrane-localized enzymes are coloured dark green in the image. First, dihydroxyacetone phosphate (or glycerone phosphate) from glycolysis is used by the cytosolic enzyme glycerol-3-phosphate dehydrogenase [NAD(+)] to synthesize sn-glycerol 3-phosphate. Second, the mitochondrial outer membrane enzyme glycerol-3-phosphate acyltransferase esterifies an acyl-group to the sn-1 position of sn-glycerol 3-phosphate to form 1-acyl-sn-glycerol 3-phosphate (lysophosphatidic acid or LPA). Third, the enzyme 1-acyl-sn-glycerol-3-phosphate acyltransferase converts LPA into phosphatidic acid (PA or 1,2-diacyl-sn-glycerol 3-phosphate) by esterifying an acyl-group to the sn-2 position of the glycerol backbone. PA is then transferred to the inner mitochondrial membrane to continue cardiolipin synthesis. Fourth, magnesium-dependent phosphatidate cytidylyltransferase catalyzes the conversion of PA into CDP-diacylglycerol. Fifth, CDP-diacylglycerol--glycerol-3-phosphate 3-phosphatidyltransferase synthesizes phosphatidylglycerophosphate (PGP). Sixth, phosphatidylglycerophosphatase and protein-tyrosine phosphatase dephosphorylates PGP to form phosphatidylglycerol (PG). Last, cardiolipin synthase catalyzes the synthesis of cardiolipin by transferring a phosphatidyl group from a second CDP-diacylglycerol to PG. It requires a divalent metal cation cofactor.

References
PMID 16678169, PMID 21173190, PMID 22409430, PMID 16460752, PMID 24549054, PMID 7772607, PMID 14702039, PMID 17974005